One subsystem of 306537.10 (emmamglass/PATHGENN), a genome-scale metabolic model of Corynebacterium jeikeium K411: 11 reactions and 18 genes.
The model file names no subsystems; reactions are grouped by the subsystem or pathway that their identifiers have in BiGG, VMH, KEGG or MetaCyc, so a group may be only a fragment of its pathway.
Gene identifiers with a prefix, such as cjk:jk1392, appear to be sequence matches in KEGG and can belong to other species.

1. Succinyl-Coa:2,3,4,5-Tetrahydropyridine-2,6-Dicarboxylate N-Succinyltransferase, EC 2.3.1.117
   tetrahydrodipicolinate + H2O + Succinyl-CoA <=> N-Succinyl-L-2-amino-6-oxopimelate + CoA  (cytosol)
   Genes: cjk:jk1392

2. N-Succinyl-L-2,6-Diaminoheptanedioate:2-Oxoglutarate Amino-Transferase, EC 2.6.1.17
   N-Succinyl-L-2,6-diaminopimelate + 2-Oxoglutarate <=> L-Glutamate + N-Succinyl-L-2-amino-6-oxopimelate  (cytosol)
   Genes: cjk:jk0844 or crd:CRES_0728

3. 2-Aminoadipic Aminotransferase, EC 2.6.1.39
   L-2-Aminoadipate + 2-Oxoglutarate <=> 2-Oxoadipate + L-Glutamate  (cytosol)
   Genes: dsd:GD606_07985

4. N6-(L-1,3-Dicarboxypropyl)-L-Lysine:Nad+ Oxidoreductase (L-Lysine-Forming), EC 1.5.1.7
   Saccharopine + H2O + NAD <=> NADH + 2-Oxoglutarate + L-Lysine + H+  (cytosol)
   Genes: msm:MSMEG_4632

5. (S)-2,3,4,5-tetrahydropyridine-2,6-dicarboxylate:NAD(P)+ oxidoreductase, EC 1.3.1.26
   NAD + tetrahydrodipicolinate <=> Dihydrodipicolinate + NADH + H+  (cytosol)
   Genes: cjk:jk1131

6. (S)-2,3,4,5-tetrahydropyridine-2,6-dicarboxylate:NAD(P)+ oxidoreductase, EC 1.3.1.26
   NADP + tetrahydrodipicolinate <=> NADPH + H+ + Dihydrodipicolinate  (cytosol)
   Genes: cjk:jk1131

7. N-Succinyl-LL-2,6-diaminoheptanedioate amidohydrolase, EC 3.5.1.18
   N-Succinyl-L-2,6-diaminopimelate + H2O <=> Succinate + LL-2,6-Diaminopimelate  (cytosol)
   Genes: cjk:jk1390 or sagi:MSA_17660

8. DAPE, EC 5.1.1.7
   LL-2,6-Diaminopimelate <=> meso-2,6-Diaminopimelate  (cytosol)
   Genes: cjk:jk1110

9. Udp-N-Acetylmuramoyl-L-Alanyl-D-Glutamate:(L)-Meso-2,6-Diaminoheptanedioate Gamma-Ligase (Adp-Forming), EC 6.3.2.13
   meso-2,6-Diaminopimelate + UDP-N-acetylmuramoyl-L-alanyl-D-glutamate + ATP => UDP-N-acetylmuramoyl-L-alanyl-D-gamma-glutamyl-meso-2-6-diaminopimelate + ADP + Phosphate + H+  (cytosol)
   Genes: cjk:jk0745

10. UDP-N-acetylmuramoyl-L-alanyl-D-glutamyl-meso-2,6-diaminopimeloyl-D-alanyl-D-alanine synthetase, EC 6.3.2.10, 6.3.2.15
   Ala-Ala + UDP-N-acetylmuramoyl-L-alanyl-D-gamma-glutamyl-meso-2-6-diaminopimelate + ATP <=> UDP-N-acetylmuramoyl-L-alanyl-D-glutamyl-6-carboxy-L-lysyl-D-alanyl- D-alanine + ADP + Phosphate + H+  (cytosol)
   Genes: hmo:HM1_1592 or slac:SKTS_14590 or net:Neut_0908 or cjk:jk0746

11. DAP-decarboxylase, EC 4.1.1.20
   H+ + meso-2,6-Diaminopimelate => L-Lysine + CO2  (cytosol)
   Genes: noa:BKM31_25735 or cjk:jk1980 or cjk:jk1353 or caer:CSV91_01285

Genes: hmo:HM1_1592, slac:SKTS_14590, net:Neut_0908, cjk:jk0746, cjk:jk0745, cjk:jk1110, cjk:jk1392, noa:BKM31_25735, cjk:jk1980, cjk:jk1353, caer:CSV91_01285, msm:MSMEG_4632, cjk:jk0844, crd:CRES_0728, cjk:jk1131, cjk:jk1390, sagi:MSA_17660, dsd:GD606_07985

Subsystem: Lysine biosynthesis